Novobiocin biosynthesis - Neisseria meningitidis FAM18 (serogroup C)
KEGG pathway nmc00401
Organism: Neisseria meningitidis FAM18 (serogroup C) (Prokaryotes > Bacteria > Betaproteobacteria > Neisseria)
Projected from a reference pathway through KEGG orthologs, so not all of it need apply to this organism.
Class: Metabolism > Biosynthesis of other secondary metabolites

Reactions
L-Tyrosine <=> 3-(4-Hydroxyphenyl)pyruvate. L-Tyrosine + 2-Oxoglutarate <=> 3-(4-Hydroxyphenyl)pyruvate + L-Glutamate (R00734, EC 2.6.1.1, 2.6.1.57, 2.6.1.9). Catalysed by aspartate aminotransferase: aspC (NMC0479); histidinol-phosphate aminotransferase: hisC (NMC1502); aromatic-amino-acid transaminase: tyrB (NMC1596).
Prephenate => 3-(4-Hydroxyphenyl)pyruvate. Prephenate + NAD+ <=> 3-(4-Hydroxyphenyl)pyruvate + CO2 + NADH + H+ (R01728, EC 1.3.1.12). Catalysed by prephenate dehydrogenase: NMC1721.
